Unassigned in Yersinia enterocolitica subsp palearctica YO527
Subsystem of AGORA2 Yersinia enterocolitica subsp palearctica YO527, a genome-scale metabolic model of Yersinia enterocolitica subsp palearctica YO527, version 2.01. It holds 5 reactions and 7 genes.

- ATP + H+ + Propionate => Propinol adenylate + Diphosphate in the cytosol. Propanoate:CoA ligase (AMP-forming) irreversible, encoded by WP_013649085.1 or YEPO527_RS17210.
- Propinol adenylate + CoA <=> AMP + H+ + Propanoyl-CoA in the cytosol. Propinol Adenylate:Coa Ligase (AMP-Forming) Ec:6.2.1.17 Ec:6.2.1.1, encoded by YEPO527_RS17210 or WP_013649085.1.
- ATP + D-glycerate => 3-Phospho-D-glycerate + ADP + H+ in the cytosol. ATP:(R)-Glycerate 3-Phosphotransferase Ec:2.7.1.31, encoded by (WP_013649119.1 or YEPO527_RS16895) or (WP_005165910.1 or YEPO527_RS18555).
- Isocitrate + NADP+ <=> oxalatosuccinate(3-) + H+ + NADPH in the cytosol. Isocitrate:NADP+ Oxidoreductase (Decarboxylating) Ec:1.1.1.42, encoded by YEPO527_RS11535.
- oxalatosuccinate(3-) + H+ => 2-Oxoglutarate + CO2 in the cytosol. Oxalosuccinate:NADP+ Oxidoreductase (Decarboxylating) Ec:1.1.1.42, encoded by YEPO527_RS11535.

Genes: YEPO527_RS11535, YEPO527_RS17210, WP_013649085.1, WP_013649119.1, YEPO527_RS16895, WP_005165910.1, YEPO527_RS18555